Reactions with no subsystem in an organism or community that the file does not name (part 1 of 2)
Subsystem of bin_48 (hariszaf/microbetag), a genome-scale metabolic model of an organism or community that the file does not name. It holds 316 reactions and 226 genes.

reaction | equation | compartment | EC | gene rule | PMID
FACOAL160(ISO) | fa6 + ATP + CoA => AMP + fa6coa + PPi | cytosol | 6.2.1.3 | bin_48.peg.3652 or bin_48.peg.200 or bin_48.peg.3466 | -
isohexadecanoyl-glycerol-3-phosphate O-acyltransferase | Glycerol-3-phosphate + fa6coa => 1-isohexadecanoyl-sn-glycerol 3-phosphate + CoA | cytosol | 2.3.1.15 | bin_48.peg.2323 | -
[Acyl-carrier-protein] acetyltransferase | Myristoyl-ACP + CoA <=> Myristoyl-CoA + ACP | cytosol | - | bin_48.peg.284 | -
myristoyl-CoA hydrolase | H2O + Myristoyl-CoA => CoA + H+ + Myristic acid | cytosol | 3.1.2.2 | bin_48.peg.1291 | -
Lysophospholipase L2 (2-acylglycerophosphoethanolamine, n-C14:0) | 2-Acyl-sn-glycero-3-phosphoethanolamine tetradecanoyl + H2O <=> Myristic acid + H+ + Glycerophosphoethanolamine | cytosol | 3.1.1.5 | bin_48.peg.3414 | -
Lysophospholipase L1 (2-acylglycerophosphoethanolamine, n-C16:1) (periplasm) | 1-Acyl-sn-glycero-3-phosphoethanolamine hexadec-9-enoyl + H2O <=> Glycerophosphoethanolamine + hexadecenoate + H+ | cytosol | 3.1.1.5 | bin_48.peg.3414 | -
Lysophospholipase L2 (2-acylglycerophosphoethanolamine, n-C12:0) | 2-Acyl-sn-glycero-3-phosphoethanolamine dodecanoyl + H2O <=> H+ + Glycerophosphoethanolamine + ddca | cytosol | 3.1.1.5 | bin_48.peg.3414 | -
Lysophospholipase L1 (2-acylglycerophosphoethanolamine, n-C18:1) (periplasm) | L-2-Lysophosphatidylethanolamine + H2O <=> H+ + Glycerophosphoethanolamine + octadecenoate | cytosol | 3.1.1.5 | bin_48.peg.3414 | -
Lysophospholipase L2 (2-acylglycerophosphoethanolamine, n-C16:0) | 2-Acyl-sn-glycero-3-phosphoethanolamine (n-C16:0) + H2O <=> Palmitate + H+ + Glycerophosphoethanolamine | cytosol | 3.1.1.5 | bin_48.peg.3414 | -
Lysophospholipase L1 (2-acylglycerophosphotidate, n-C16:0) (periplasm) | 1-hexadecanoyl-sn-glycerol 3-phosphate + H2O <=> 2 H+ + Glycerol-3-phosphate + Palmitate | cytosol | 3.1.1.5 | bin_48.peg.3414 | -
isopentadecanoyl-CDPdiacylglycerol:sn-glycerol-3-phosphate 3-phosphatidyltransferase | Glycerol-3-phosphate + CDP-1,2-diisopentadecanoylglycerol <=> Diisopentadecanoylphosphatidylglycerophosphate + CMP | cytosol | 2.7.8.5 | bin_48.peg.181 | -
isopentadecanoyl-Phosphatidylglycerophosphate phosphohydrolase | H2O + Diisopentadecanoylphosphatidylglycerophosphate => Diisopentadecanoylphosphatidylglycerol + Phosphate + H+ | cytosol | 3.1.3.27 | bin_48.peg.1143 | -
anteisopentadecanoyl-glycerol-3-phosphate O-acyltransferase | fa4coa + Glycerol-3-phosphate => 1-anteisopentadecanoyl-sn-glycerol 3-phosphate + CoA | cytosol | 2.3.1.15 | bin_48.peg.2323 | -
isoheptadecanoyl-glycerol-3-phosphate O-acyltransferase | fa11coa + Glycerol-3-phosphate => 1-isoheptadecanoyl-sn-glycerol 3-phosphate + CoA | cytosol | 2.3.1.15 | bin_48.peg.2323 | -
Lysophospholipase L2 (2-acylglycerophosphotidate, n-C12:0) | 2-dodecanoyl-sn-glycerol 3-phosphate + H2O <=> ddca + 2 H+ + Glycerol-3-phosphate | cytosol | 3.1.1.5 | bin_48.peg.3414 | -
Lysophospholipase L1 (2-acylglycerophosphotidate, n-C12:0) (periplasm) | 1-dodecanoyl-sn-glycerol 3-phosphate + H2O <=> H+ + Glycerol-3-phosphate + ddca | cytosol | 3.1.1.5 | bin_48.peg.3414 | -
Lysophospholipase L2 (2-acylglycerophosphotidate, n-C18:1) | 2-octadec-11-enoyl-sn-glycerol 3-phosphate + H2O <=> 2 H+ + Glycerol-3-phosphate + octadecenoate | cytosol | 3.1.1.5 | bin_48.peg.3414 | -
Lysophospholipase L1 (2-acylglycerophosphotidate, n-C18:1) (periplasm) | 1-octadec-11-enoyl-sn-glycerol 3-phosphate + H2O <=> 2 H+ + Glycerol-3-phosphate + octadecenoate | cytosol | 3.1.1.5 | bin_48.peg.3414 | -
anteisopentadecanoyl-CDPdiacylglycerol:sn-glycerol-3-phosphate 3-phosphatidyltransferase | Glycerol-3-phosphate + CDP-1,2-dianteisopentadecanoylglycerol <=> Dianteisopentadecanoylphosphatidylglycerophosphate + CMP | cytosol | 2.7.8.5 | bin_48.peg.181 | -
anteisopentadecanoyl-Phosphatidylglycerophosphate phosphohydrolase | H2O + Dianteisopentadecanoylphosphatidylglycerophosphate => Dianteisopentadecanoylphosphatidylglycerol + Phosphate + H+ | cytosol | 3.1.3.27 | bin_48.peg.1143 | -
glycerol-3-phosphate acyltransferase (C18:0) | Octadecanoyl-ACP + H+ + Glycerol-3-phosphate => 1-octadecanoyl-sn-glycerol 3-phosphate + ACP | cytosol | 2.3.1.15 | bin_48.peg.2323 | -
stearyl-ACP:[acyl-carrier-protein] transferase | Octodecanoyl-ACP + CoA + H+ <=> strcoa + ACP | cytosol | 2.3.1.3 | bin_48.peg.284 | -
acyl-[acyl-carrier-protein] synthetase  (n-C16:1) | ATP + ACP + hexadecenoate => Hexadecenoyl-ACP + PPi + AMP + 2 H+ | cytosol | 6.2.1.20 | bin_48.peg.3465 or bin_48.peg.277 or bin_48.peg.641 or bin_48.peg.3590 or bin_48.peg.3359 | -
glycerol-3-phosphate acyltransferase (C16:1) | 2 H+ + Glycerol-3-phosphate + Hexadecenoyl-ACP => 1-hexadec-9-enoyl-sn-glycerol 3-phosphate + ACP | cytosol | 2.3.1.15 | bin_48.peg.2323 | -
palmitate-[acyl-carrier-protein] ligase | ATP + Palmitate + ACP => Palmitoyl-ACP + PPi + AMP + 2 H+ | cytosol | 6.2.1.20 | bin_48.peg.3359 | -
glycerol-3-phosphate acyltransferase (C16:0) | 2 H+ + Glycerol-3-phosphate + Palmitoyl-ACP => ACP + 1-hexadecanoyl-sn-glycerol 3-phosphate | cytosol | 2.3.1.15 | bin_48.peg.2323 or bin_48.peg.3465 or bin_48.peg.277 or bin_48.peg.641 or bin_48.peg.3590 | -
acyl-[acyl-carrier-protein] synthetase  (n-C8:0) | octanoate + ATP + ACP => Octanoyl-ACP + PPi + AMP + H+ | cytosol | 6.2.1.20, 6.2.1.47 | bin_48.peg.3359 | -
laurate-[acyl-carrier-protein] ligase | ATP + ddca + ACP => PPi + AMP + H+ + Dodecanoyl-ACP | cytosol | 6.2.1.20 | bin_48.peg.3359 or bin_48.peg.3465 or bin_48.peg.277 or bin_48.peg.641 or bin_48.peg.3590 | -
glycerol-3-phosphate acyltransferase (C12:0) | Glycerol-3-phosphate + Dodecanoyl-ACP => ACP + 1-dodecanoyl-sn-glycerol 3-phosphate | cytosol | 2.3.1.15 | bin_48.peg.3465 or bin_48.peg.277 or bin_48.peg.641 or bin_48.peg.3590 or bin_48.peg.2323 | -
acyl-[acyl-carrier-protein] synthetase  (n-C14:1) | ATP + ACP + tetradecenoate => PPi + AMP + 2 H+ + Tetradecenoyl-ACP | cytosol | 6.2.1.20 | bin_48.peg.3465 or bin_48.peg.277 or bin_48.peg.641 or bin_48.peg.3590 | -
glycerol-3-phosphate acyltransferase (C14:1) | Tetradecenoyl-ACP + 2 H+ + Glycerol-3-phosphate => ACP + 1-tetradec-7-enoyl-sn-glycerol 3-phosphate | cytosol | 2.3.1.15 | bin_48.peg.3465 or bin_48.peg.277 or bin_48.peg.641 or bin_48.peg.3590 or bin_48.peg.2323 | -
biomass | 0.00280616 Mn2+ + 0.0250106 core oligosaccharide lipid A + 0.00280616 Ca2+ + 0.0311453 Stearoylcardiolipin (B. subtilis) + 0.00280616 Calomide + 0.00280616 Tetrahydrofolate + 0.00280616 Ubiquinone-8 + 0.00280616 Heme + 0.00280616 Fe2+ + 0.0250106 Peptidoglycan polymer (n subunits) + 0.00280616 Menaquinone 8 + 0.00280616 Riboflavin + 0.00280616 NAD + 0.00280616 Siroheme + 40.1102 ATP + 0.219088 L-Glutamate + 0.0908319 UTP + 0.00280616 FMN + 0.00280616 Spermidine + 0.00280616 CoA + 0.0311453 phosphatidylethanolamine dioctadecanoyl + 0.0311453 Phosphatidylglycerol dioctadecanoyl + 0.00280616 Sulfate + 0.427934 L-Alanine + DNA replication + 0.00280616 Zn2+ + 0.211073 L-Threonine + 0.00280616 10-Formyltetrahydrofolate + 0.00280616 Pyridoxal phosphate + 0.00280616 BIOT + 0.00280616 ACP + 0.246697 L-Arginine + 0.00280616 S-Adenosyl-L-methionine + 0.0157642 TTP + Protein biosynthesis + 0.135407 GTP + 0.375389 L-Leucine + 0.00280616 GSH + 0.00280616 Co2+ + 0.00280616 Cu2+ + 0.200831 L-Aspartate + 0.184355 L-Proline + 0.0841036 CTP + 0.00280616 2-Demethylmenaquinone 8 + 0.241799 L-Isoleucine + 0.219088 L-Glutamine + 0.00280616 NADP + 0.00280616 5-Methyltetrahydrofolate + 0.50987 Glycine + 0.154519 L-Phenylalanine + RNA transcription + 0.00280616 Putrescine + 0.0162769 dCTP + 0.200831 L-Asparagine + 0.127801 L-Methionine + 0.00280616 UDP-N-acetylglucosamine + 0.0157642 dATP + 0.00280616 Cl- + 0.352233 L-Valine + 0.0250106 Bactoprenyl diphosphate + 0.120677 L-Tyrosine + 0.0472019 L-Tryptophan + 0.0162769 dGTP + 0.00280616 fe3 + 0.0761465 L-Cysteine + 0.00280616 TPP + 0.0792636 L-Histidine + 35.5403 H2O + 0.00280616 FAD + 0.179456 L-Serine + 0.00280616 K+ + 0.285438 L-Lysine + 0.00280616 Mg => Biomass + 0.00280616 Dimethylbenzimidazole + 0.00280616 apo-ACP + 40 ADP + 40 H+ + 0.4846 PPi + 39.9972 Phosphate + 0.0250106 Peptidoglycan polymer (n-1 subunits) + 0.00280616 Cobinamide | cytosol | - | - | -
Peptidoglycan subunit synthesis | Peptidoglycan polymer (n-1 subunits) + Undecaprenyl-diphospho-N-acetylmuramoyl--N-acetylglucosamine-L-ala-D-glu-meso-2-6-diaminopimeloyl-D-ala-D-ala <=> Bactoprenyl diphosphate + Peptidoglycan polymer (n subunits) | cytosol | - | bin_48.peg.1642 or bin_48.peg.87 or bin_48.peg.731 | -
Lysophospholipase L1 (2-acylglycerophosphotidate, n-C14:1) (periplasm) | 1-tetradec-7-enoyl-sn-glycerol 3-phosphate + H2O => 2 H+ + Glycerol-3-phosphate + tetradecenoate | cytosol | 3.1.1.5 | bin_48.peg.3414 | -
Phosphatidylglycerol synthase (n-C16:0) | CDP-1,2-dihexadecanoylglycerol + Glycerol-3-phosphate <=> Phosphatidylglycerophosphate dihexadecanoyl + CMP | cytosol | 2.7.8.5 | bin_48.peg.181 | -
phosphatidylglycerol phosphate phosphatase (n-C16:0) | H2O + Phosphatidylglycerophosphate dihexadecanoyl => Phosphate + H+ + Phosphatidylglycerol dihexadecanoyl | cytosol | 3.1.3.27 | bin_48.peg.1143 | -
Phosphatidylglycerol synthase (n-C18:1) | CDP-1,2-dioctadec-11-enoylglycerol + Glycerol-3-phosphate <=> Phosphatidylglycerophosphate dioctadec-11-enoyl + CMP | cytosol | 2.7.8.5 | bin_48.peg.181 | -
phosphatidylglycerol phosphate phosphatase (n-C18:1) | H2O + Phosphatidylglycerophosphate dioctadec-11-enoyl => Phosphate + H+ + Phosphatidylglycerol dioctadec-11-enoyl | cytosol | 3.1.3.27 | bin_48.peg.1143 | -
Lysophospholipase L2 (2-acylglycerophosphotidate, n-C18:0) | 2-octadecanoyl-sn-glycerol 3-phosphate + H2O <=> 2 H+ + Glycerol-3-phosphate + ocdca | cytosol | 3.1.1.5 | bin_48.peg.3414 | -
isopentadecanoyl-glycerol-3-phosphate O-acyltransferase | fa3coa + Glycerol-3-phosphate => 1-isopentadecanoyl-sn-glycerol 3-phosphate + CoA | cytosol | 2.3.1.15 | bin_48.peg.2323 | -
Lysophospholipase L1 (2-acylglycerophosphotidate, n-C18:0) (periplasm) | H2O + 1-octadecanoyl-sn-glycerol 3-phosphate <=> H+ + Glycerol-3-phosphate + ocdca | cytosol | 3.1.1.5 | bin_48.peg.3414 | -
isohexadecanoyl-CDPdiacylglycerol:sn-glycerol-3-phosphate 3-phosphatidyltransferase | Glycerol-3-phosphate + CDP-1,2-diisohexadecanoylglycerol <=> CMP + Diisohexadecanoylphosphatidylglycerophosphate | cytosol | 2.7.8.5 | bin_48.peg.181 | -
isohexadecanoyl-Phosphatidylglycerophosphate phosphohydrolase | Diisohexadecanoylphosphatidylglycerophosphate + H2O => Diisohexadecanoylphosphatidylglycerol + Phosphate + H+ | cytosol | 3.1.3.27 | bin_48.peg.1143 | -
Lysophospholipase L2 (2-acylglycerophosphotidate, n-C16:1) | 2-hexadec-9-enoyl-sn-glycerol 3-phosphate + H2O <=> 2 H+ + Glycerol-3-phosphate + hexadecenoate | cytosol | 3.1.1.5 | bin_48.peg.3414 | -
Phosphatidylglycerol synthase (n-C18:0) | Glycerol-3-phosphate + CDP-1,2-dioctadecanoylglycerol <=> CMP + Phosphatidylglycerophosphate dioctadecanoyl | cytosol | 2.7.8.5 | bin_48.peg.181 | -
phosphatidylglycerol phosphate phosphatase (n-C18:0) | Phosphatidylglycerophosphate dioctadecanoyl + H2O => Phosphate + H+ + Phosphatidylglycerol dioctadecanoyl | cytosol | 3.1.3.27 | bin_48.peg.1143 | -
stearoyl-cardiolipin synthase | 2 Phosphatidylglycerol dioctadecanoyl => Glycerol + Stearoylcardiolipin (B. subtilis) | cytosol | - | - | -
Lysophospholipase L2 (2-acylglycerophosphotidate, n-C16:0) | 2-hexadecanoyl-sn-glycerol 3-phosphate + H2O <=> 2 H+ + Glycerol-3-phosphate + Palmitate | cytosol | 3.1.1.5 | bin_48.peg.3414 | -
glycerol-3-phosphate acyltransferase (C14:0) | Glycerol-3-phosphate + Myristoyl-ACP => ACP + 1-tetradecanoyl-sn-glycerol 3-phosphate | cytosol | 2.3.1.15 | bin_48.peg.2323 | -
1-tetradecanoyl-sn-glycerol 3-phosphate O-acyltransferase (n-C14:0) | 1-tetradecanoyl-sn-glycerol 3-phosphate + H+ + Myristoyl-ACP => 1,2-ditetradecanoyl-sn-glycerol 3-phosphate + ACP | cytosol | 2.3.1.51 | bin_48.peg.2506 | -
CDP-diacylglycerol synthetase (n-C14:0) | CTP + 1,2-ditetradecanoyl-sn-glycerol 3-phosphate => PPi + H+ + CDP-1,2-ditetradecanoylglycerol | cytosol | 2.7.7.41 | bin_48.peg.902 | -
Phosphatidylserine syntase (n-C14:0) | CDP-1,2-ditetradecanoylglycerol + L-Serine => phosphatidylserine ditetradecanoyl + CMP + 2 H+ | cytosol | 2.7.8.8 | bin_48.peg.2357 or bin_48.peg.1183 | -
Phosphatidylserine decarboxylase (n-C14:0) | 2 H+ + phosphatidylserine ditetradecanoyl => phosphatidylethanolamine ditetradecanoyl + CO2 | cytosol | 4.1.1.65 | bin_48.peg.1865 | -
Phosphatidylglycerol synthase (n-C14:0) | Glycerol-3-phosphate + CDP-1,2-ditetradecanoylglycerol <=> CMP + Phosphatidylglycerophosphate ditetradecanoyl | cytosol | 2.7.8.5 | bin_48.peg.181 | -
phosphatidylglycerol phosphate phosphatase (n-C14:0) | Phosphatidylglycerophosphate ditetradecanoyl + H2O => Phosphatidylglycerol ditetradecanoyl + Phosphate + H+ | cytosol | 3.1.3.27 | bin_48.peg.1143 | -
Lysophospholipase L1 (2-acylglycerophosphotidate, n-C14:0) (periplasm) | H2O + 1-tetradecanoyl-sn-glycerol 3-phosphate <=> H+ + Glycerol-3-phosphate + Myristic acid | cytosol | 3.1.1.5 | bin_48.peg.3414 | -
isotetradecanoyl-glycerol-3-phosphate O-acyltransferase | fa1coa + Glycerol-3-phosphate => 1-isotetradecanoyl-sn-glycerol 3-phosphate + CoA | cytosol | 2.3.1.15 | bin_48.peg.2323 | -
myristoyl-glycerol-3-phosphate O-acyltransferase | Glycerol-3-phosphate + Myristoyl-CoA => CoA + 1-tetradecanoyl-sn-glycerol 3-phosphate | cytosol | 2.3.1.15 | bin_48.peg.2323 | -
glycerol-3-phosphate acyltransferase (C18:1) | 2 H+ + Glycerol-3-phosphate + Octadecenoyl-ACP => ACP + 1-octadec-11-enoyl-sn-glycerol 3-phosphate | cytosol | 2.3.1.15 | bin_48.peg.2323 | -
1-octadec-7-enoyl-sn-glycerol 3-phosphate O-acyltransferase (n-C18:1) | Octadecenoyl-ACP + H+ + 1-octadec-11-enoyl-sn-glycerol 3-phosphate => ACP + 1,2-dioctadec-11-enoyl-sn-glycerol 3-phosphate | cytosol | 2.3.1.51 | bin_48.peg.2506 | -
diacylglycerol kinase (n-C18:1) | 1,2-Diacyl-sn-glycerol dioctadec-11-enoyl + ATP <=> 1,2-dioctadec-11-enoyl-sn-glycerol 3-phosphate + ADP | cytosol | 2.7.1.107 | bin_48.peg.867 | -
CDP-diacylglycerol synthetase (n-C18:1) | CTP + 1,2-dioctadec-11-enoyl-sn-glycerol 3-phosphate => PPi + H+ + CDP-1,2-dioctadec-11-enoylglycerol | cytosol | 2.7.7.41 | bin_48.peg.902 | -
Phosphatidylserine syntase (n-C18:1) | L-Serine + CDP-1,2-dioctadec-11-enoylglycerol => phosphatidylserine dioctadec-11-enoyl + CMP + 2 H+ | cytosol | 2.7.8.8 | bin_48.peg.2357 or bin_48.peg.1183 | -
Phosphatidylserine decarboxylase (n-C18:1) | 2 H+ + phosphatidylserine dioctadec-11-enoyl => CO2 + phosphatidylethanolamine dioctadec-11-enoyl | cytosol | 4.1.1.65 | bin_48.peg.1865 | -
Phosphatidylglycerol synthase (n-C14:1) | Glycerol-3-phosphate + CDP-1,2-ditetradec-7-enoylglycerol <=> CMP + Phosphatidylglycerophosphate ditetradec-7-enoyl | cytosol | 2.7.8.5 | bin_48.peg.181 | -
phosphatidylglycerol phosphate phosphatase (n-C14:1) | Phosphatidylglycerophosphate ditetradec-7-enoyl + H2O => Phosphatidylglycerol ditetradec-7-enoyl + Phosphate + H+ | cytosol | 3.1.3.27 | bin_48.peg.1143 | -
Lysophospholipase L2 (2-acylglycerophosphotidate, n-C14:0) | 2-tetradecanoyl-sn-glycerol 3-phosphate + H2O <=> 2 H+ + Glycerol-3-phosphate + Myristic acid | cytosol | 3.1.1.5 | bin_48.peg.3414 | -
anteisoheptadecanoyl-glycerol-3-phosphate O-acyltransferase | Glycerol-3-phosphate + fa12coa => 1-anteisoheptadecanoyl-sn-glycerol 3-phosphate + CoA | cytosol | 2.3.1.15 | bin_48.peg.2323 | -
glycerol-3-phosphate: acyl-coa acyltransferase (16:0) | H+ + Glycerol-3-phosphate + Palmitoyl-CoA => CoA + 1-hexadecanoyl-sn-glycerol 3-phosphate | cytosol | 2.3.1.15 | bin_48.peg.2323 | -
anteisoheptadecanoyl-CDPdiacylglycerol:sn-glycerol-3-phosphate 3-phosphatidyltransferase | Glycerol-3-phosphate + CDP-1,2-dianteisoheptadecanoylglycerol <=> CMP + Dianteisoheptadecanoylphosphatidylglycerophosphate | cytosol | 2.7.8.5 | bin_48.peg.181 | -
anteisoheptadecanoyl-Phosphatidylglycerophosphate phosphohydrolase | Dianteisoheptadecanoylphosphatidylglycerophosphate + H2O => Dianteisoheptadecanoylphosphatidylglycerol + Phosphate + H+ | cytosol | 3.1.3.27 | bin_48.peg.1143 | -
isoheptadecanoyl-CDPdiacylglycerol:sn-glycerol-3-phosphate 3-phosphatidyltransferase | Glycerol-3-phosphate + CDP-1,2-diisoheptadecanoylglycerol <=> CMP + Diisoheptadecanoylphosphatidylglycerophosphate | cytosol | 2.7.8.5 | bin_48.peg.181 | -
isoheptadecanoyl-Phosphatidylglycerophosphate phosphohydrolase | Diisoheptadecanoylphosphatidylglycerophosphate + H2O => Diisoheptadecanoylphosphatidylglycerol + Phosphate + H+ | cytosol | 3.1.3.27 | bin_48.peg.1143 | -
Lysophospholipase L1 (2-acylglycerophosphotidate, n-C16:1) (periplasm) | H2O + 1-hexadec-9-enoyl-sn-glycerol 3-phosphate <=> 2 H+ + Glycerol-3-phosphate + hexadecenoate | cytosol | 3.1.1.5 | bin_48.peg.3414 | -
isotetradecanoyl-CDPdiacylglycerol:sn-glycerol-3-phosphate 3-phosphatidyltransferase | Glycerol-3-phosphate + CDP-1,2-diisotetradecanoylglycerol <=> CMP + Diisotetradecanoylphosphatidylglycerophosphate | cytosol | 2.7.8.5 | bin_48.peg.181 | -
isotetradecanoyl-Phosphatidylglycerophosphate phosphohydrolase | Diisotetradecanoylphosphatidylglycerophosphate + H2O => Diisotetradecanoylphosphatidylglycerol + Phosphate + H+ | cytosol | 3.1.3.27 | bin_48.peg.1143 | -
Phosphatidylglycerol synthase (n-C12:0) | Glycerol-3-phosphate + CDP-1,2-didodecanoylglycerol <=> CMP + Phosphatidylglycerophosphate didodecanoyl | cytosol | 2.7.8.5 | bin_48.peg.181 | -
phosphatidylglycerol phosphate phosphatase (n-C14:0) | Phosphatidylglycerophosphate didodecanoyl + H2O => Phosphatidylglycerol didodecanoyl + Phosphate + H+ | cytosol | 3.1.3.27 | bin_48.peg.1143 | -
Phosphatidylglycerol synthase (n-C16:1) | Glycerol-3-phosphate + CDP-1,2-dihexadec-9-enoylglycerol <=> CMP + Phosphatidylglycerophosphate dihexadec-9-enoyl | cytosol | 2.7.8.5 | bin_48.peg.181 | -
phosphatidylglycerol phosphate phosphatase (n-C16:1) | Phosphatidylglycerophosphate dihexadec-9-enoyl + H2O => Phosphatidylglycerol dihexadec-9-enoyl + Phosphate + H+ | cytosol | 3.1.3.27 | bin_48.peg.1143 | -
Lysophospholipase L1 (2-acylglycerophosphoglycerol, n-C16:1) (periplasm) | 1-Acyl-sn-glycero-3-phosphoglycerol hexadec-9-enoyl + H2O <=> Glycerophosphoglycerol + H+ + hexadecenoate | cytosol | 3.1.1.5 | bin_48.peg.3414 | -
Lysophospholipase L2 (2-acylglycerophosphoglycerol, n-C12:0) | 2-Acyl-sn-glycero-3-phosphoglycerol dodecanoyl + H2O <=> H+ + ddca + Glycerophosphoglycerol | cytosol | 3.1.1.5 | bin_48.peg.3414 | -
Lysophospholipase L1 (2-acylglycerophosphoethanolamine, n-C12:0) (periplasm) | 1-Acyl-sn-glycero-3-phosphoethanolamine dodecanoyl + H2O <=> H+ + Glycerophosphoethanolamine + ddca | cytosol | 3.1.1.5 | bin_48.peg.3414 | -
Lysophospholipase L2 (2-acylglycerophosphoethanolamine, n-C18:1) | 2-Acyl-sn-glycero-3-phosphoethanolamine octadec-11-enoyl + H2O <=> H+ + Glycerophosphoethanolamine + octadecenoate | cytosol | 3.1.1.5 | bin_48.peg.3414 | -
Lysophospholipase L2 (2-acylglycerophosphoethanolamine, n-C18:0) | H2O + 2-Acyl-sn-glycero-3-phosphoethanolamine (n-C18:0) <=> H+ + Glycerophosphoethanolamine + ocdca | cytosol | 3.1.1.5 | bin_48.peg.3414 | -
Lysophospholipase L1 (2-acylglycerophosphoethanolamine, n-C14:0) (periplasm) | 1-Acyl-sn-glycero-3-phosphoethanolamine tetradecanoyl + H2O <=> H+ + Glycerophosphoethanolamine + Myristic acid | cytosol | 3.1.1.5 | bin_48.peg.3414 | -
Lysophospholipase L1 (2-acylglycerophosphoethanolamine, n-C16:0) (periplasm) | 1-Acyl-sn-glycero-3-phosphoethanolamine hexadecanoyl + H2O <=> H+ + Palmitate + Glycerophosphoethanolamine | cytosol | 3.1.1.5 | bin_48.peg.3414 | -
2-acyl-glycerophospho-glycerol acyltransferase (n-C16:0) | 2-Acyl-sn-glycero-3-phosphoglycerol hexadecanoyl + ATP + Palmitate => Phosphatidylglycerol dihexadecanoyl + PPi + AMP + H+ | cytosol | 2.3.1.40 | bin_48.peg.3359 | -
2-acyl-glycerophospho-ethanolamine acyltransferase (n-C16:0) | ATP + Palmitate + 2-Acyl-sn-glycero-3-phosphoethanolamine (n-C16:0) => phosphatidylethanolamine dihexadecanoyl + PPi + AMP + H+ | cytosol | 2.3.1.40 | bin_48.peg.3359 | -
Lysophospholipase L1 (2-acylglycerophosphoglycerol, n-C16:0) (periplasm) | 1-Acyl-sn-glycero-3-phosphoglycerol hexadecanoyl + H2O <=> H+ + Palmitate + Glycerophosphoglycerol | cytosol | 3.1.1.5 | bin_48.peg.3414 | -
Lysophospholipase L2 (2-acylglycerophosphoglycerol, n-C16:0) | H2O + 2-Acyl-sn-glycero-3-phosphoglycerol hexadecanoyl <=> H+ + Palmitate + Glycerophosphoglycerol | cytosol | 3.1.1.5 | bin_48.peg.3414 | -
Lysophospholipase L1 (2-acylglycerophosphoglycerol, n-C18:0) (periplasm) | 1-Acyl-sn-glycero-3-phosphoglycerol octadecanoyl + H2O <=> H+ + ocdca + Glycerophosphoglycerol | cytosol | 3.1.1.5 | bin_48.peg.3414 | -
2-acyl-glycerophospho-ethanolamine acyltransferase (n-C18:0) | ocdca + 2-Acyl-sn-glycero-3-phosphoethanolamine (n-C18:0) + ATP => phosphatidylethanolamine dioctadecanoyl + PPi + AMP + H+ | cytosol | 2.3.1.40 | bin_48.peg.3359 | -
2-acyl-glycerophospho-glycerol acyltransferase (n-C18:0) | 2-Acyl-sn-glycero-3-phosphoglycerol octadecanoyl + ATP + ocdca => Phosphatidylglycerol dioctadecanoyl + PPi + AMP + H+ | cytosol | 2.3.1.40 | bin_48.peg.3359 | -
Phospholipase A1 (phosphatidate, n-C18:0) (periplasm) | 1,2-dioctadecanoyl-sn-glycerol 3-phosphate + H2O <=> H+ + ocdca + 2-octadecanoyl-sn-glycerol 3-phosphate | cytosol | 3.1.1.32 | bin_48.peg.1054 | -
Lysophospholipase L2 (2-acylglycerophosphoglycerol, n-C18:0) | H2O + 2-Acyl-sn-glycero-3-phosphoglycerol octadecanoyl <=> H+ + ocdca + Glycerophosphoglycerol | cytosol | 3.1.1.5 | bin_48.peg.3414 | -
Lysophospholipase L1 (2-acylglycerophosphoglycerol, n-C14:1) (periplasm) | 1-Acyl-sn-glycero-3-phosphoglycerol tetradec-7-enoyl + H2O <=> H+ + Glycerophosphoglycerol + tetradecenoate | cytosol | 3.1.1.5 | bin_48.peg.3414 | -
Lysophospholipase L2 (2-acylglycerophosphoglycerol, n-C14:0) | 2-Acyl-sn-glycero-3-phosphoglycerol tetradecanoyl + H2O <=> H+ + Glycerophosphoglycerol + Myristic acid | cytosol | 3.1.1.5 | bin_48.peg.3414 | -
Lysophospholipase L2 (2-acylglycerophosphoglycerol, n-C18:1) | H2O + 2-Acyl-sn-glycero-3-phosphoglycerol octadec-11-enoyl <=> H+ + Glycerophosphoglycerol + octadecenoate | cytosol | 3.1.1.5 | bin_48.peg.3414 | -
Lysophospholipase L1 (2-acylglycerophosphoglycerol, n-C12:0) (periplasm) | 1-Acyl-sn-glycero-3-phosphoglycerol dodecanoyl + H2O <=> H+ + ddca + Glycerophosphoglycerol | cytosol | 3.1.1.5 | bin_48.peg.3414 | -
Lysophospholipase L1 (2-acylglycerophosphoglycerol, n-C14:0) (periplasm) | 1-Acyl-sn-glycero-3-phosphoglycerol tetradecanoyl + H2O <=> H+ + Glycerophosphoglycerol + Myristic acid | cytosol | 3.1.1.5 | bin_48.peg.3414 | -
Lysophospholipase L1 (2-acylglycerophosphoglycerol, n-C18:1) (periplasm) | 1-Acyl-sn-glycero-3-phosphoglycerol octadec-11-enoyl + H2O <=> H+ + Glycerophosphoglycerol + octadecenoate | cytosol | 3.1.1.5 | bin_48.peg.3414 | -
Lysophospholipase L2 (2-acylglycerophosphoglycerol, n-C16:1) | H2O + 2-Acyl-sn-glycero-3-phosphoglycerol hexadec-9-enoyl <=> H+ + Glycerophosphoglycerol + hexadecenoate | cytosol | 3.1.1.5 | bin_48.peg.3414 | -
2-acyl-glycerophospho-glycerol acyltransferase (n-C16:1) | 2-Acyl-sn-glycero-3-phosphoglycerol hexadec-9-enoyl + ATP + hexadecenoate => PPi + AMP + H+ + Phosphatidylglycerol dihexadec-9-enoyl | cytosol | 2.3.1.40 | bin_48.peg.3359 | -
fatty-acid--CoA ligase (hexadecenoate), peroxisomal | ATP + CoA + hexadecenoate => Hexadecenoyl-CoA + PPi + AMP | cytosol | - | bin_48.peg.3652 or bin_48.peg.200 or bin_48.peg.3466 | -
Lysophospholipase L2 (2-acylglycerophosphoethanolamine, n-C16:1) | 2-Acyl-sn-glycero-3-phosphoethanolamine hexadec-9-enoyl + H2O <=> H+ + Glycerophosphoethanolamine + hexadecenoate | cytosol | 3.1.1.5 | bin_48.peg.3414 | -
Lysophospholipase L1 (2-acylglycerophosphoethanolamine, n-C14:1) (periplasm) | 1-Acyl-sn-glycero-3-phosphoethanolamine tetradec-7-enoyl + H2O <=> H+ + Glycerophosphoethanolamine + tetradecenoate | cytosol | 3.1.1.5 | bin_48.peg.3414 | -
2-acyl-glycerophospho-ethanolamine acyltransferase (n-C14:1) | tetradecenoate + 2-Acyl-sn-glycero-3-phosphoethanolamine tetradec-7-enoyl + ATP => phosphatidylethanolamine ditetradec-7-enoyl + PPi + AMP + H+ | cytosol | 2.3.1.40 | bin_48.peg.3359 | -
2-acyl-glycerophospho-glycerol acyltransferase (n-C18:1) | octadecenoate + 2-Acyl-sn-glycero-3-phosphoglycerol octadec-11-enoyl + ATP => Phosphatidylglycerol dioctadec-11-enoyl + PPi + AMP + H+ | cytosol | 2.3.1.40 | bin_48.peg.3359 | -
2-acyl-glycerophospho-ethanolamine acyltransferase (n-C18:1) | ATP + octadecenoate + 2-Acyl-sn-glycero-3-phosphoethanolamine octadec-11-enoyl => phosphatidylethanolamine dioctadec-11-enoyl + PPi + AMP + H+ | cytosol | 2.3.1.40 | bin_48.peg.3359 | -
fatty-acid--CoA ligase (octadecenoate) | ATP + CoA + octadecenoate => Octadecenoyl-CoA + PPi + AMP | cytosol | - | bin_48.peg.3652 or bin_48.peg.200 or bin_48.peg.3466 | -
DNA replication | => DNA replication | cytosol | - | bin_48.peg.2972 or bin_48.peg.2266 or bin_48.peg.1944 or (bin_48.peg.2458 and bin_48.peg.2573 and (bin_48.peg.2851 or bin_48.peg.3331) and bin_48.peg.891 and bin_48.peg.203 and bin_48.peg.2570 and bin_48.peg.155 and bin_48.peg.1734 and bin_48.peg.584 and bin_48.peg.243 and bin_48.peg.202 and (bin_48.peg.2885 or bin_48.peg.2572) and bin_48.peg.3517 and bin_48.peg.271 and bin_48.peg.298) | -
aminopeptidase | gly-asp-L + H2O <=> L-Aspartate + Glycine | cytosol | 3.4.13.18 | bin_48.peg.860 or bin_48.peg.2033 or bin_48.peg.1809 or bin_48.peg.3431 or bin_48.peg.660 or bin_48.peg.3197 or bin_48.peg.1241 or bin_48.peg.2444 or bin_48.peg.2973 or bin_48.peg.3471 or bin_48.peg.860 or bin_48.peg.2033 | -
Gly-Phe aminopeptidase | Gly-Phe + H2O <=> L-Phenylalanine + Glycine | cytosol | 3.4.11.2 | bin_48.peg.860 or bin_48.peg.2033 or bin_48.peg.1809 or bin_48.peg.3431 or bin_48.peg.660 or bin_48.peg.3197 or bin_48.peg.1241 or bin_48.peg.2444 or bin_48.peg.2973 or bin_48.peg.3471 or bin_48.peg.860 or bin_48.peg.2033 | -
aminopeptidase | L-alanylglycine + H2O <=> Glycine + L-Alanine | cytosol | 3.4.13.18 | bin_48.peg.860 or bin_48.peg.2033 or bin_48.peg.1809 or bin_48.peg.3431 or bin_48.peg.660 or bin_48.peg.3197 or bin_48.peg.1241 or bin_48.peg.2444 or bin_48.peg.2973 or bin_48.peg.3471 or bin_48.peg.860 or bin_48.peg.2033 | -
Gly-Try aminopeptidase | Gly-Tyr + H2O <=> L-Tyrosine + Glycine | cytosol | 3.4.11.2 | bin_48.peg.860 or bin_48.peg.2033 or bin_48.peg.1809 or bin_48.peg.3431 or bin_48.peg.660 or bin_48.peg.3197 or bin_48.peg.1241 or bin_48.peg.2444 or bin_48.peg.2973 or bin_48.peg.3471 or bin_48.peg.860 or bin_48.peg.2033 | -
aminopeptidase | Gly-Gln + H2O <=> Glycine + L-Glutamine | cytosol | 3.4.13.18 | bin_48.peg.860 or bin_48.peg.2033 or bin_48.peg.1809 or bin_48.peg.3431 or bin_48.peg.660 or bin_48.peg.3197 or bin_48.peg.1241 or bin_48.peg.2444 or bin_48.peg.2973 or bin_48.peg.3471 or bin_48.peg.860 or bin_48.peg.2033 | -
Gly-Cys aminopeptidase | Gly-Cys + H2O <=> Glycine + L-Cysteine | cytosol | 3.4.11.2 | bin_48.peg.860 or bin_48.peg.2033 or bin_48.peg.1809 or bin_48.peg.3431 or bin_48.peg.660 or bin_48.peg.3197 or bin_48.peg.1241 or bin_48.peg.2444 or bin_48.peg.2973 or bin_48.peg.3471 or bin_48.peg.860 or bin_48.peg.2033 | -
methionyl aminopeptidase | gly-glu-L + H2O <=> L-Glutamate + Glycine | cytosol | - | bin_48.peg.860 or bin_48.peg.2033 or bin_48.peg.1809 or bin_48.peg.3431 or bin_48.peg.660 or bin_48.peg.3197 or bin_48.peg.1241 or bin_48.peg.2444 or bin_48.peg.2973 or bin_48.peg.3471 or bin_48.peg.860 or bin_48.peg.2033 | -
10-Formyltetrahydrofolate:L-glutamate ligase (ADP-forming) | 10-Formyltetrahydrofolate + ATP + L-Glutamate => 10-Formyl-THF-L-glutamate + ADP + Phosphate + H+ | cytosol | 6.3.2.12, 6.3.2.17 | bin_48.peg.317 and bin_48.peg.317 | -
methionyl aminopeptidase | ala-L-glu-L + H2O <=> L-Glutamate + L-Alanine | cytosol | - | bin_48.peg.860 or bin_48.peg.2033 or bin_48.peg.1809 or bin_48.peg.3431 or bin_48.peg.660 or bin_48.peg.3197 or bin_48.peg.1241 or bin_48.peg.2444 or bin_48.peg.2973 or bin_48.peg.3471 or bin_48.peg.860 or bin_48.peg.2033 | -
gamma-glutamyltranspeptidase family protein | L-Glutamate + H+ + L-3-Cyanoalanine => gamma-Glutamyl-3-aminopropiononitrile + H2O + CO2 | cytosol | 2.3.2.2 | bin_48.peg.3315 | -
methionyl aminopeptidase | ala-L-Thr-L + H2O <=> L-Threonine + L-Alanine | cytosol | - | bin_48.peg.860 or bin_48.peg.2033 or bin_48.peg.1809 or bin_48.peg.3431 or bin_48.peg.660 or bin_48.peg.3197 or bin_48.peg.1241 or bin_48.peg.2444 or bin_48.peg.2973 or bin_48.peg.3471 or bin_48.peg.860 or bin_48.peg.2033 | -
aminopeptidase | Ala-Gln + H2O <=> L-Alanine + L-Glutamine | cytosol | 3.4.13.18 | bin_48.peg.860 or bin_48.peg.2033 or bin_48.peg.1809 or bin_48.peg.3431 or bin_48.peg.660 or bin_48.peg.3197 or bin_48.peg.1241 or bin_48.peg.2444 or bin_48.peg.2973 or bin_48.peg.3471 or bin_48.peg.860 or bin_48.peg.2033 | -
aminopeptidase | ala-L-asp-L + H2O <=> L-Alanine + L-Aspartate | cytosol | 3.4.13.18 | bin_48.peg.860 or bin_48.peg.2033 or bin_48.peg.1809 or bin_48.peg.3431 or bin_48.peg.660 or bin_48.peg.3197 or bin_48.peg.1241 or bin_48.peg.2444 or bin_48.peg.2973 or bin_48.peg.3471 or bin_48.peg.860 or bin_48.peg.2033 | -
aminopeptidase | Ala-His + H2O <=> L-Alanine + L-Histidine | cytosol | 3.4.13.18 | bin_48.peg.860 or bin_48.peg.2033 or bin_48.peg.1809 or bin_48.peg.3431 or bin_48.peg.660 or bin_48.peg.3197 or bin_48.peg.1241 or bin_48.peg.2444 or bin_48.peg.2973 or bin_48.peg.3471 or bin_48.peg.860 or bin_48.peg.2033 | -
methionyl aminopeptidase | met-L-ala-L + H2O + H+ <=> L-Alanine + L-Methionine | cytosol | - | bin_48.peg.860 or bin_48.peg.2033 or bin_48.peg.1809 or bin_48.peg.3431 or bin_48.peg.660 or bin_48.peg.3197 or bin_48.peg.1241 or bin_48.peg.2444 or bin_48.peg.2973 or bin_48.peg.3471 or bin_48.peg.860 or bin_48.peg.2033 | -
UDP-N-acetylmuramate-alanine ligase | ATP + L-Alanine + UDP-MurNAc => H2O + ADP + Phosphate + UDP-N-acetylmuramoyl-L-alanine | cytosol | - | - | -
L-methionine:thioredoxin-disulfide S-oxidoreductase [L-methionine (R)-S-oxide-forming] | H2O + L-Methionine + trdox <=> L-Methionine (R)-S-oxide + trdrd | cytosol | 1.8.4.14 | bin_48.peg.1753 | -
O3-acetyl-L-serine:thiosulfate 2-amino-2-carboxyethyltransferase (reducing, L-cysteine-forming) | H2S2O3 + O-Acetyl-L-serine + trdrd => Acetate + Sulfite + H+ + L-Cysteine + trdox | cytosol | 2.5.1.47, 2.5.1.49 | bin_48.peg.222 | -
O-Succinyl-L-homoserine succinate-lyase (adding cysteine) | Succinate + H+ + Cystathionine <=> L-Cysteine + O-Succinyl-L-homoserine | cytosol | 2.5.1.48 | bin_48.peg.2082 | -
peptide-methionine:thioredoxin-disulfide S-oxidoreductase | Peptide-L-methionine + H2O + trdox <=> Peptide-L-methionine (R)-S-oxide + trdrd | cytosol | 1.8.4.12 | bin_48.peg.1804 or bin_48.peg.577 | -
AMP,sulfite:thioredoxin-disulfide oxidoreductase(adenosine-5'-phosphosulfate-forming) | APS + trdrd => AMP + H+ + Sulfite + trdox | cytosol | 1.8.4.10 | bin_48.peg.226 | -
hydrogen peroxide reductase (thioredoxin) | H2O2 + trdrd => 2 H2O + trdox | cytosol | 1.11.1.- | bin_48.peg.1696 or bin_48.peg.1038 | -
aminopeptidase | Gly-Met + H2O <=> Glycine + L-Methionine | cytosol | 3.4.13.18 | bin_48.peg.860 or bin_48.peg.2033 or bin_48.peg.1809 or bin_48.peg.3431 or bin_48.peg.660 or bin_48.peg.3197 or bin_48.peg.1241 or bin_48.peg.2444 or bin_48.peg.2973 or bin_48.peg.3471 or bin_48.peg.860 or bin_48.peg.2033 | -
Gly-Leu aminopeptidase | Gly-Leu + H2O <=> Glycine + L-Leucine | cytosol | 3.4.11.2 | bin_48.peg.860 or bin_48.peg.2033 or bin_48.peg.1809 or bin_48.peg.3431 or bin_48.peg.660 or bin_48.peg.3197 or bin_48.peg.1241 or bin_48.peg.2444 or bin_48.peg.2973 or bin_48.peg.3471 or bin_48.peg.860 or bin_48.peg.2033 | -
methionyl aminopeptidase | gly-asn-L + H2O <=> Glycine + L-Asparagine | cytosol | - | bin_48.peg.860 or bin_48.peg.2033 or bin_48.peg.1809 or bin_48.peg.3431 or bin_48.peg.660 or bin_48.peg.3197 or bin_48.peg.1241 or bin_48.peg.2444 or bin_48.peg.2973 or bin_48.peg.3471 or bin_48.peg.860 or bin_48.peg.2033 | -
L-phenylalanine,tetrahydrobiopterin:oxygen oxidoreductase(4-hydroxylating) | O2 + L-Phenylalanine + Tetrahydrobiopterin => 4a-Hydroxytetrahydrobiopterin + L-Tyrosine | cytosol | 1.14.16.1 | bin_48.peg.2509 | -
4a-hydroxytetrahydrobiopterin hydro-lyase | 4a-Hydroxytetrahydrobiopterin <=> H2O + Dihydrobiopterin | cytosol | 4.2.1.96 | bin_48.peg.2736 | -
Sulfate adenyltransferase | GTP + Sulfate + H2O + ATP => GDP + APS + Phosphate + PPi + H+ | cytosol | - | bin_48.peg.2110 and bin_48.peg.2111 | -
succinate dehyrdogenase | FADH2 + Ubiquinone-8 => FAD + H+ + Ubiquinol-8 | cytosol | - | bin_48.peg.398 or bin_48.peg.399 | -
12-methyl-3-hydroxy-tetra-decanoyl-ACP hydro-lyase | 12-methyl-3-hydroxy-tetra-decanoyl-ACP <=> 12-methyl-trans-tetra-dec-2-enoyl-ACP + H2O | cytosol | 4.2.1.0 | bin_48.peg.2667 | -
Lactose galactohydrolase | LACT + H2O <=> Galactose + D-Glucose | cytosol | 3.2.1.108, 3.2.1.23 | bin_48.peg.1424 | -
Maltodextrin glucosidase (maltopentaose) | Maltopentaose + H2O <=> Maltotetraose + D-Glucose | cytosol | - | bin_48.peg.491 or bin_48.peg.3451 | -
Maltodextrin glucosidase (maltohexaose) | Maltohexaose + H2O <=> D-Glucose + Maltopentaose | cytosol | - | bin_48.peg.491 or bin_48.peg.3451 | -
P1,P5-bis(5'-adenosyl)pentaphosphate nucleotidohydrolase (ATP-forming) | Bis(5'-adenosyl) pentaphosphate + H2O <=> ATP + ADP | cytosol | 3.6.1.61 | bin_48.peg.2988 | -
8-methyl-3-hydroxy-decanoyl-ACP hydro-lyase | 8-methyl-3-hydroxy-decanoyl-ACP <=> 8-methyl-trans-dec-2-enoyl-ACP + H2O | cytosol | 4.2.1.0 | bin_48.peg.2667 | -
Methyltransferase | S-Adenosyl-L-methionine + Tetrahydropteroyltri-L-glutamate => S-Adenosyl-homocysteine + 5-Methyltetrahydropteroyltri-L-glutamate + H+ | cytosol | 2.1.1.- | bin_48.peg.3018 | -
diacylglycerol kinase (n-C14:1) | 1,2-Diacyl-sn-glycerol ditetradec-7-enoyl + ATP => 1,2-ditetradec-7-enoyl-sn-glycerol 3-phosphate + ADP | cytosol | 2.7.1.107 | bin_48.peg.867 | -